One subsystem of EMBL GEMs Arcobacter cryaerophilus L406, a genome-scale metabolic model of Arcobacter cryaerophilus L406: 3 reactions and 1 gene.
The model file names no subsystems; reactions are grouped by the subsystem or pathway that their identifiers have in BiGG, VMH, KEGG or MetaCyc, so a group may be only a fragment of its pathway.

1. Quinon:iron(III) oxidoreductase
   2 Fe3+ [extracellular space] + Ubiquinol [cytosol] → 2 Fe2+ [extracellular space] + 2 H+ [extracellular space] + Ubiquinone [cytosol]

2. Ferredoxin NADPH linked hydrogenase
   2 H2 + NADP+ + Ferredoxin (oxidized form 4:2) ⇌ 3 H+ + NADPH + Ferredoxin (reduced form 4:2)  (cytosol)

3. NADH dehydrogenase
   3 H+ [cytosol] + NADH [cytosol] + Ubiquinone [cytosol] → NAD+ [cytosol] + 2 H+ [extracellular space] + Ubiquinol [cytosol]
   Genes: WP_066221756.1

Subsystem: Energy Metabolism